blankName (saracardoso/Metabolic_Models): Porphyrin metabolism
Organism: Homo sapiens
18 reactions and 18 genes.

1. MAR04657, EC 2.3.1.37
   2-amino-3-oxoadipate + H+ → 5-aminolevulinate + CO2  (mitochondria)
   Genes: ALAS1 or ALAS2 or CPNE7
   Evidence: PMID 7592562 Closed in the default model.

2. MAR04744, EC 4.2.1.24
   2 5-aminolevulinate → H+ + 2 H2O + porphobilinogen  (cytosol)
   Genes: ALAD
   Evidence: PMID 15144063, 2394940 Closed in the default model.

3. MAR04746, EC 2.5.1.61
   H2O + 4 porphobilinogen → 4 H+ + hydroxymethylbilane + 4 NH3  (cytosol)
   Genes: HMBS
   Evidence: PMID 1418238

4. MAR04748, EC 4.2.1.75
   hydroxymethylbilane → H2O + uroporphyrinogen III  (cytosol)
   Genes: UROS
   Evidence: PMID 3138984, 6466301, 7092213

5. MAR04750, EC 4.1.1.37
   4 H+ + uroporphyrinogen III → 4 CO2 + coproporphyrinogen III  (cytosol)
   Genes: UROD

6. MAR04752, EC 1.3.3.3
   coproporphyrinogen III + 2 H+ + O2 → 2 CO2 + 2 H2O + protoporphyrinogen IX  (cytosol)
   Genes: CPOX
   Evidence: PMID 11248690, 16176984, 16239244

7. MAR04757, EC 1.3.3.4
   3 O2 + protoporphyrinogen IX → 3 H2O2 + protoporphyrin  (cytosol)
   Genes: PPOX Closed in the default model.

8. MAR04770
   coproporphyrin III + 6 H+ ⇌ coproporphyrinogen III  (cytosol)
   Evidence: PMID 11281297

9. MAR04769
   6 H+ + uroporphyrin I ⇌ uroporphyrinogen III  (cytosol)
   Evidence: PMID 11281297

10. MAR04771
   H2O + uroporphyrinogen I ⇌ hydroxymethylbilane  (cytosol)

11. MAR04755, EC 1.3.3.4
   3 O2 + protoporphyrinogen IX → 3 H2O2 + protoporphyrin  (mitochondria)
   Genes: PPOX
   Evidence: PMID 14535846, 16621625, 9578577 Closed in the default model.

12. MAR04758, EC 4.99.1.1
   Fe2+ [mitochondria] + protoporphyrin [mitochondria] → 2 H+ [cytosol] + heme [mitochondria]
   Genes: FECH
   Evidence: PMID 11175906, 11215517, 11853551, 11947230, 1624416, 182145, 2310748, 3196293, 3702737, 406931, 6425295, 7309736, 8818224, 9712849, 9808757 Closed in the default model.

13. MAR04764, EC 1.3.1.24
   biliverdin + H+ + NADH → bilirubin + NAD+  (cytosol)
   Genes: BLVRB or BLVRA Closed in the default model.

14. MAR04772, EC 4.1.1.37
   4 H+ + uroporphyrinogen I → 4 CO2 + coproporphyrinogen I  (cytosol)
   Genes: UROD
   Evidence: PMID 17360334

15. MAR04773
   coproporphyrin I + 6 H+ ⇌ coproporphyrinogen I  (cytosol)
   Evidence: PMID 11281297

16. MAR08634, EC 1.5.1.30, 1.3.1.24
   biliverdin + H+ + NADPH → bilirubin + NADP+  (cytosol)
   Genes: BLVRB or BLVRA

17. MAR03991, EC 1.16.3.1
   4 Fe2+ + 4 H+ + O2 → 4 Fe3+ + 2 H2O  (extracellular)
   Genes: CP or HPS3 or FXN or FTH1 or FTMT
   Evidence: PMID 16405854, 2154449, 9162052, 9722559

18. MAR06395, EC 1.-.-.-
   ascorbate + 2 Fe3+ → dehydroascorbic acid + 2 Fe2+ + 2 H+  (extracellular)
   Genes: CYBRD1 Closed in the default model.